One subsystem of SRR9220376.asm1 (Gibbons-Lab/2021_microbiome_course_data), a genome-scale metabolic model of an organism or community that the file does not name: 6 reactions and 4 genes.
The model file names no subsystems; reactions are grouped by the subsystem or pathway that their identifiers have in BiGG, VMH, KEGG or MetaCyc, so a group may be only a fragment of its pathway.

1. Arabinose reductase, EC 1.1.1.2, 1.1.1.21
   L-Arabinose + H+ + Nicotinamide adenine dinucleotide phosphate - reduced <-> L Arabinitol + Nicotinamide adenine dinucleotide phosphate  (cytosol)
   Genes: k141_8_108

2. Gluconokinase, EC 2.7.1.12
   ATP + D Gluconate <-> 6-Phospho-D-gluconate + ADP + H+  (cytosol)

3. Alpha N arabinofuranosidase
   Alpha L Arabinan + 3 H2O -> 3 L-Arabinose  (extracellular space)
   Genes: k141_10_536

4. Methyl cis aconitase
   2-Methylcitrate <-> Methylisocitrate  (cytosol)

5. Maltodextrin glucosidase  dextrin
   Dextrin + 2 H2O -> 2 D-Glucose  (cytosol)
   Genes: k141_0_41

6. Tartrate decarboxylase, EC 4.1.1.73
   H+ + L-tartrate -> CO2 + (R)-Glycerate  (cytosol)
   Genes: k141_8_43

Subsystem: Carbohydrates and related molecules